Glyoxylate Metabolism in Escherichia coli (genome 562.30433)
Subsystem of BiGGr 562_30433, a genome-scale metabolic model of Escherichia coli (genome 562.30433). It holds 5 reactions and 4 genes.
The model file names no subsystems; reactions are grouped by the subsystem or pathway that their identifiers have in BiGG, VMH, KEGG or MetaCyc, so a group may be only a fragment of its pathway.

1. glycerate kinase (GLYCK), EC 2.7.1.31
   ATP(4-) + D-glycerate → 3-phosphonato-D-glycerate(3-) + ADP(3-) + hydron  (cytosol)
   Genes: MEKAAHDD_00541

2. glyoxalate carboligase (GLXCL), EC 4.1.1.47
   2 glyoxylate + hydron → 2-hydroxy-3-oxopropanoate + CO2  (cytosol)
   Genes: MEKAAHDD_00535

3. Glycolate dehydrogenase (NAD) (GLYCLTDx), EC 1.1.1.26, 1.1.1.29, 1.1.1.79
   glyoxylate + hydron + NADH(2-) → glycolate + NAD(1-)  (cytosol)
   Genes: MEKAAHDD_04241 or MEKAAHDD_01203

4. Glycolate dehydrogenase (NADP) (GLYCLTDy), EC 1.1.1.79
   glyoxylate + hydron + NADPH(4-) → glycolate + NADP(3-)  (cytosol)
   Genes: MEKAAHDD_01203 or MEKAAHDD_04241

5. Dehydroglycine Hydratase (DHGLYH)
   dehydroglycinate + H2O + hydron → glyoxylate + ammonium  (cytosol)
   Genes: none (spontaneous)